EMBL GEMs Pseudomonas monteilii USDA ARS USMARC 56711: Methylglyoxal Metabolism
Organism: Pseudomonas monteilii USDA ARS USMARC 56711
4 reactions and 6 genes.
The model file names no subsystems; reactions are grouped by the subsystem or pathway that their identifiers have in BiGG, VMH, KEGG or MetaCyc, so a group may be only a fragment of its pathway.

1. Methylglyoxal synthase, EC 4.2.3.3
   Dihydroxyacetone phosphate → Methylglyoxal + Phosphate  (cytosol)
   Genes: none (spontaneous)

2. Aldose reductase (methylglyoxal), EC 1.1.1.-
   H+ + Methylglyoxal + NADPH → Acetol + NADP+  (cytosol)
   Genes: WP_060393582.1 or WP_060393618.1 or WP_060393864.1

3. Lactoylglutathione lyase, EC 4.4.1.5
   Reduced glutathione + Methylglyoxal → (R)-S-Lactoylglutathione  (cytosol)
   Genes: WP_060394142.1

4. Hydroxyacylglutathione hydrolase, EC 3.1.2.6
   H2O + (R)-S-Lactoylglutathione → Reduced glutathione + H+ + D-Lactate  (cytosol)
   Genes: WP_060393299.1 or WP_060394175.1